Reactions with no subsystem in Hungatella hathewayi DSM 13479 (part 1 of 2)
Subsystem of . (ModelSEED/MicrobiomeNotebooks), a genome-scale metabolic model of Hungatella hathewayi DSM 13479. It holds 276 reactions and 299 genes.

- CoA + Myristoyl-ACP <=> Myristoyl-CoA + ACP in the cytosol. [Acyl-carrier-protein] acetyltransferase, encoded by AJJCMD_00245.
- ATP + ACP + hexadecenoate => PPi + AMP + 2 H+ + Hexadecenoyl-ACP in the cytosol. acyl-[acyl-carrier-protein] synthetase  (n-C16:1) (EC 6.2.1.20), encoded by AJJCMD_00235 or AJJCMD_05625 or AJJCMD_09695 or AJJCMD_12060 or AJJCMD_14390 or AJJCMD_19700.
- ATP + ddca + ACP => PPi + AMP + H+ + Dodecanoyl-ACP in the cytosol. laurate-[acyl-carrier-protein] ligase (EC 6.2.1.20), encoded by AJJCMD_00235 or AJJCMD_05625 or AJJCMD_09695 or AJJCMD_12060 or AJJCMD_14390 or AJJCMD_19700.
- Glycerol-3-phosphate + Dodecanoyl-ACP => ACP + 1-dodecanoyl-sn-glycerol 3-phosphate in the cytosol. glycerol-3-phosphate acyltransferase (C12:0) (EC 2.3.1.15), encoded by AJJCMD_00235 or AJJCMD_05625 or AJJCMD_09695 or AJJCMD_12060 or AJJCMD_14390 or AJJCMD_19700.
- ATP + ACP + tetradecenoate => PPi + AMP + 2 H+ + Tetradecenoyl-ACP in the cytosol. acyl-[acyl-carrier-protein] synthetase  (n-C14:1) (EC 6.2.1.20), encoded by AJJCMD_00235 or AJJCMD_05625 or AJJCMD_09695 or AJJCMD_12060 or AJJCMD_14390 or AJJCMD_19700.
- 2 H+ + Glycerol-3-phosphate + Tetradecenoyl-ACP => ACP + 1-tetradec-7-enoyl-sn-glycerol 3-phosphate in the cytosol. glycerol-3-phosphate acyltransferase (C14:1) (EC 2.3.1.15), encoded by AJJCMD_00235 or AJJCMD_05625 or AJJCMD_09695 or AJJCMD_12060 or AJJCMD_14390 or AJJCMD_19700.
- 0.0332 DNA + 0.6256 Protein + 0.2202 mRNA + 0.00548423 CoM + 0.00548423 5-O-({[(2S)-1-{[(1S)-1-carboxylato-4-{[(1S)-1-carboxylato-4-{[(1S)-1,3-dicarboxylatopropyl]amino}-4-oxobutyl]amino}-4-oxobutyl]amino}-1-oxopropan-2-yl]oxy}phosphinato)-1-deoxy-1-(8-hydroxy-2,4-dioxo-2H-pyrimido[4,5-b]quinolin-3-id-10(4H)-yl)-D-ribitol + 0.00548423 Calomide + 0.00548423 HTP + 0.00548423 Tetrahydrofolate + 0.00548423 Acetyl-CoA + 0.00548423 CoA + 0.00548423 NAD + 0.00548423 NADH + 0.00548423 NADP + 0.00548423 NADPH + 0.00548423 Succinyl-CoA + 0.00548423 methanofuran b + 0.00548423 Putrescine + 0.00548423 Spermidine + 0.00548423 ACP + 0.0106068 2,3-bis-O-geranylgeranyl-sn-glycero-1-phosphoethanolamine + 0.0106068 (2S)-2,3-bis{[(3R,7R,11R)-3,7,11,15-tetramethylhexadecyl]oxy}propyl (1S,2R,3S,4S,5R,6R)-2,3,4,6-tetrahydroxy-5-(phosphonatooxy)cyclohexyl phosphate + 0.0106068 2,3-O-diphytanyl-sn-glycero-1-phospho-myo-inositol + 0.0106068 2,3-O-phytanyl-sn-glycero-1-phosphoethanolamine + 0.0106068 (2S,8S,12E,16E,20E)-2-azaniumyl-13,17,21,25-tetramethyl-5-oxido-8-{[(2E,6E,10E)-3,7,11,15-tetramethylhexadeca-2,6,10,14-tetraen-1-yl]oxy}-4,6,10-trioxa-5-phosphahexacosa-12,16,20,24-tetraen-1-oate 5-oxide + 0.0106068 (2S,8S,13R,17R,21R)-2-azaniumyl-13,17,21,25-tetramethyl-5-oxido-8-{[(3R,7R,11R)-3,7,11,15-tetramethylhexadecyl]oxy}-4,6,10-trioxa-5-phosphahexacosan-1-oate 5-oxide + 0.00432681 UDP-glucose + 0.00432681 UDP-galactose + 0.00432681 UDP-N-acetyl-D-galactosamine + 0.00432681 UDPglucuronate + 40 ATP + 40 H2O => 0.00548423 Dimethylbenzimidazole + 0.00548423 Cobinamide + 39.9945 ADP + 0.00548423 apo-ACP + 39.9945 Phosphate + 40 H+ + Biomass in the cytosol. GramNegativeBiomass, no gene assigned.
- H2O + 1-tetradec-7-enoyl-sn-glycerol 3-phosphate => 2 H+ + Glycerol-3-phosphate + tetradecenoate in the cytosol. Lysophospholipase L1 (2-acylglycerophosphotidate, n-C14:1) (periplasm) (EC 3.1.1.5), encoded by AJJCMD_13675 or AJJCMD_21115 or AJJCMD_30280 or AJJCMD_31365.
- Glycerol-3-phosphate + CDP-1,2-diisopentadecanoylglycerol <=> CMP + Diisopentadecanoylphosphatidylglycerophosphate in the cytosol. isopentadecanoyl-CDPdiacylglycerol:sn-glycerol-3-phosphate 3-phosphatidyltransferase (EC 2.7.8.5), encoded by AJJCMD_14525 or AJJCMD_20300.
- H2O + 2-dodecanoyl-sn-glycerol 3-phosphate <=> 2 H+ + Glycerol-3-phosphate + ddca in the cytosol. Lysophospholipase L2 (2-acylglycerophosphotidate, n-C12:0) (EC 3.1.1.5), encoded by AJJCMD_13675 or AJJCMD_21115 or AJJCMD_30280 or AJJCMD_31365.
- H2O + 1-dodecanoyl-sn-glycerol 3-phosphate <=> H+ + Glycerol-3-phosphate + ddca in the cytosol. Lysophospholipase L1 (2-acylglycerophosphotidate, n-C12:0) (periplasm) (EC 3.1.1.5), encoded by AJJCMD_13675 or AJJCMD_21115 or AJJCMD_30280 or AJJCMD_31365.
- H2O + 2-octadec-11-enoyl-sn-glycerol 3-phosphate <=> 2 H+ + Glycerol-3-phosphate + octadecenoate in the cytosol. Lysophospholipase L2 (2-acylglycerophosphotidate, n-C18:1) (EC 3.1.1.5), encoded by AJJCMD_13675 or AJJCMD_21115 or AJJCMD_30280 or AJJCMD_31365.
- H2O + 1-octadec-11-enoyl-sn-glycerol 3-phosphate <=> 2 H+ + Glycerol-3-phosphate + octadecenoate in the cytosol. Lysophospholipase L1 (2-acylglycerophosphotidate, n-C18:1) (periplasm) (EC 3.1.1.5), encoded by AJJCMD_13675 or AJJCMD_21115 or AJJCMD_30280 or AJJCMD_31365.
- Glycerol-3-phosphate + CDP-1,2-dianteisopentadecanoylglycerol <=> CMP + Dianteisopentadecanoylphosphatidylglycerophosphate in the cytosol. anteisopentadecanoyl-CDPdiacylglycerol:sn-glycerol-3-phosphate 3-phosphatidyltransferase (EC 2.7.8.5), encoded by AJJCMD_14525 or AJJCMD_20300.
- H2O + 1-hexadecanoyl-sn-glycerol 3-phosphate <=> 2 H+ + Glycerol-3-phosphate + Palmitate in the cytosol. Lysophospholipase L1 (2-acylglycerophosphotidate, n-C16:0) (periplasm) (EC 3.1.1.5), encoded by AJJCMD_13675 or AJJCMD_21115 or AJJCMD_30280 or AJJCMD_31365.
- Glycerol-3-phosphate + CDP-1,2-dihexadecanoylglycerol <=> CMP + Phosphatidylglycerophosphate dihexadecanoyl in the cytosol. Phosphatidylglycerol synthase (n-C16:0) (EC 2.7.8.5), encoded by AJJCMD_14525 or AJJCMD_20300.
- Glycerol-3-phosphate + CDP-1,2-dioctadec-11-enoylglycerol <=> CMP + Phosphatidylglycerophosphate dioctadec-11-enoyl in the cytosol. Phosphatidylglycerol synthase (n-C18:1) (EC 2.7.8.5), encoded by AJJCMD_14525 or AJJCMD_20300.
- H2O + 2-octadecanoyl-sn-glycerol 3-phosphate <=> 2 H+ + Glycerol-3-phosphate + ocdca in the cytosol. Lysophospholipase L2 (2-acylglycerophosphotidate, n-C18:0) (EC 3.1.1.5), encoded by AJJCMD_13675 or AJJCMD_21115 or AJJCMD_30280 or AJJCMD_31365.
- H2O + 1-octadecanoyl-sn-glycerol 3-phosphate <=> H+ + Glycerol-3-phosphate + ocdca in the cytosol. Lysophospholipase L1 (2-acylglycerophosphotidate, n-C18:0) (periplasm) (EC 3.1.1.5), encoded by AJJCMD_13675 or AJJCMD_21115 or AJJCMD_30280 or AJJCMD_31365.
- Glycerol-3-phosphate + CDP-1,2-diisohexadecanoylglycerol <=> CMP + Diisohexadecanoylphosphatidylglycerophosphate in the cytosol. isohexadecanoyl-CDPdiacylglycerol:sn-glycerol-3-phosphate 3-phosphatidyltransferase (EC 2.7.8.5), encoded by AJJCMD_14525 or AJJCMD_20300.
- H2O + 2-hexadec-9-enoyl-sn-glycerol 3-phosphate <=> 2 H+ + Glycerol-3-phosphate + hexadecenoate in the cytosol. Lysophospholipase L2 (2-acylglycerophosphotidate, n-C16:1) (EC 3.1.1.5), encoded by AJJCMD_13675 or AJJCMD_21115 or AJJCMD_30280 or AJJCMD_31365.
- Glycerol-3-phosphate + CDP-1,2-dioctadecanoylglycerol <=> CMP + Phosphatidylglycerophosphate dioctadecanoyl in the cytosol. Phosphatidylglycerol synthase (n-C18:0) (EC 2.7.8.5), encoded by AJJCMD_14525 or AJJCMD_20300.
- H2O + 2-hexadecanoyl-sn-glycerol 3-phosphate <=> 2 H+ + Glycerol-3-phosphate + Palmitate in the cytosol. Lysophospholipase L2 (2-acylglycerophosphotidate, n-C16:0) (EC 3.1.1.5), encoded by AJJCMD_13675 or AJJCMD_21115 or AJJCMD_30280 or AJJCMD_31365.
- Glycerol-3-phosphate + CDP-1,2-ditetradec-7-enoylglycerol <=> CMP + Phosphatidylglycerophosphate ditetradec-7-enoyl in the cytosol. Phosphatidylglycerol synthase (n-C14:1) (EC 2.7.8.5), encoded by AJJCMD_14525 or AJJCMD_20300.
- H2O + 2-tetradecanoyl-sn-glycerol 3-phosphate <=> 2 H+ + Glycerol-3-phosphate + Myristic acid in the cytosol. Lysophospholipase L2 (2-acylglycerophosphotidate, n-C14:0) (EC 3.1.1.5), encoded by AJJCMD_13675 or AJJCMD_21115 or AJJCMD_30280 or AJJCMD_31365.
- H2O + Glycerophosphoserine <=> L-Serine + H+ + Glycerol-3-phosphate in the cytosol. Glycerophosphodiester phosphodiesterase (Glycerophosphoserine) (EC 3.1.4.46), encoded by AJJCMD_05950 or AJJCMD_08245 or AJJCMD_13160 or AJJCMD_14940 or AJJCMD_25055 or AJJCMD_29720 or AJJCMD_29805.
- 0.760143 L-Alanine + 27.7021 H2O + 35.617 ATP + 0.437749 L-Arginine + 0.356744 L-Asparagine + 0.356744 L-Aspartate + 0.135503 L-Cysteine + 0.38947 L-Glutamine + 0.38947 L-Glutamate + 0.9066 Glycine + 0.140237 L-Histidine + 0.429905 L-Isoleucine + 0.666697 L-Leucine + 0.507799 L-Lysine + 0.227461 L-Methionine + 0.274117 L-Phenylalanine + 0.327128 L-Proline + 0.319284 L-Serine + 0.375405 L-Threonine + 0.0841142 L-Tryptophan + 0.204066 L-Tyrosine + 0.626262 L-Valine => Protein + 35.617 ADP + 35.617 Phosphate + 35.617 H+ in the cytosol. Protein synthesis (B. subtilis), encoded by AJJCMD_12015 and AJJCMD_26835 and AJJCMD_26870 and AJJCMD_26860 and AJJCMD_26865 and AJJCMD_26875 and AJJCMD_03505 and AJJCMD_26825 and AJJCMD_26795 and AJJCMD_15155 and AJJCMD_26750 and AJJCMD_11135 and AJJCMD_05280 and (AJJCMD_06300 or AJJCMD_09140 or AJJCMD_14215) and AJJCMD_03500 and AJJCMD_06865 and AJJCMD_12720 and AJJCMD_26845 and AJJCMD_26805 and AJJCMD_16860 and AJJCMD_14020 and AJJCMD_02220 and AJJCMD_26810 and AJJCMD_26790 and AJJCMD_27005 and AJJCMD_15405 and AJJCMD_26830 and AJJCMD_25130 and AJJCMD_27010 and AJJCMD_26685 and AJJCMD_26780 and AJJCMD_26880 and AJJCMD_21065 and AJJCMD_16085 and (AJJCMD_14795 or AJJCMD_16405) and AJJCMD_02015 and AJJCMD_26745 and AJJCMD_05270 and AJJCMD_26840 and AJJCMD_26680 and AJJCMD_16865 and AJJCMD_03510 and AJJCMD_20675 and (AJJCMD_00920 or AJJCMD_01685) and AJJCMD_01450 and AJJCMD_21945 and AJJCMD_13700 and AJJCMD_05275 and AJJCMD_26850 and AJJCMD_14560 and AJJCMD_03495 and AJJCMD_16080 and AJJCMD_15290 and AJJCMD_29555 and (AJJCMD_14805 or AJJCMD_16400) and AJJCMD_03610 and AJJCMD_26740 and AJJCMD_02025 and AJJCMD_12965 and AJJCMD_26855 and (AJJCMD_13125 or AJJCMD_30115) and AJJCMD_16885 and AJJCMD_26800 and AJJCMD_26815 and AJJCMD_26730 and (AJJCMD_18510 or AJJCMD_20415) and AJJCMD_15350 and AJJCMD_26820 and (AJJCMD_05265 or AJJCMD_25125) and AJJCMD_15265 and AJJCMD_25550 and AJJCMD_26785 and AJJCMD_00800.
- Glycerol-3-phosphate + CDP-1,2-dianteisoheptadecanoylglycerol <=> CMP + Dianteisoheptadecanoylphosphatidylglycerophosphate in the cytosol. anteisoheptadecanoyl-CDPdiacylglycerol:sn-glycerol-3-phosphate 3-phosphatidyltransferase (EC 2.7.8.5), encoded by AJJCMD_14525 or AJJCMD_20300.
- Glycerol-3-phosphate + CDP-1,2-ditetradecanoylglycerol <=> CMP + Phosphatidylglycerophosphate ditetradecanoyl in the cytosol. Phosphatidylglycerol synthase (n-C14:0) (EC 2.7.8.5), encoded by AJJCMD_14525 or AJJCMD_20300.
- Glycerol-3-phosphate + CDP-1,2-diisoheptadecanoylglycerol <=> CMP + Diisoheptadecanoylphosphatidylglycerophosphate in the cytosol. isoheptadecanoyl-CDPdiacylglycerol:sn-glycerol-3-phosphate 3-phosphatidyltransferase (EC 2.7.8.5), encoded by AJJCMD_14525 or AJJCMD_20300.
- 2 H+ + Glycerol-3-phosphate + Palmitoyl-ACP => ACP + 1-hexadecanoyl-sn-glycerol 3-phosphate in the cytosol. glycerol-3-phosphate acyltransferase (C16:0) (EC 2.3.1.15), encoded by AJJCMD_00235 or AJJCMD_05625 or AJJCMD_09695 or AJJCMD_12060 or AJJCMD_14390 or AJJCMD_19700.
- H2O + 1-hexadec-9-enoyl-sn-glycerol 3-phosphate <=> 2 H+ + Glycerol-3-phosphate + hexadecenoate in the cytosol. Lysophospholipase L1 (2-acylglycerophosphotidate, n-C16:1) (periplasm) (EC 3.1.1.5), encoded by AJJCMD_13675 or AJJCMD_21115 or AJJCMD_30280 or AJJCMD_31365.
- Glycerol-3-phosphate + CDP-1,2-diisotetradecanoylglycerol <=> CMP + Diisotetradecanoylphosphatidylglycerophosphate in the cytosol. isotetradecanoyl-CDPdiacylglycerol:sn-glycerol-3-phosphate 3-phosphatidyltransferase (EC 2.7.8.5), encoded by AJJCMD_14525 or AJJCMD_20300.
- H2O + 1-tetradecanoyl-sn-glycerol 3-phosphate <=> H+ + Glycerol-3-phosphate + Myristic acid in the cytosol. Lysophospholipase L1 (2-acylglycerophosphotidate, n-C14:0) (periplasm) (EC 3.1.1.5), encoded by AJJCMD_13675 or AJJCMD_21115 or AJJCMD_30280 or AJJCMD_31365.
- Glycerol-3-phosphate + CDP-1,2-didodecanoylglycerol <=> CMP + Phosphatidylglycerophosphate didodecanoyl in the cytosol. Phosphatidylglycerol synthase (n-C12:0) (EC 2.7.8.5), encoded by AJJCMD_14525 or AJJCMD_20300.
- Glycerol-3-phosphate + CDP-1,2-dihexadec-9-enoylglycerol <=> CMP + Phosphatidylglycerophosphate dihexadec-9-enoyl in the cytosol. Phosphatidylglycerol synthase (n-C16:1) (EC 2.7.8.5), encoded by AJJCMD_14525 or AJJCMD_20300.
- H2O + 2-Acyl-sn-glycero-3-phosphoethanolamine tetradecanoyl <=> H+ + Glycerophosphoethanolamine + Myristic acid in the cytosol. Lysophospholipase L2 (2-acylglycerophosphoethanolamine, n-C14:0) (EC 3.1.1.5), encoded by AJJCMD_13675 or AJJCMD_21115 or AJJCMD_30280 or AJJCMD_31365.
- H2O + 1-Acyl-sn-glycero-3-phosphoethanolamine hexadec-9-enoyl <=> H+ + Glycerophosphoethanolamine + hexadecenoate in the cytosol. Lysophospholipase L1 (2-acylglycerophosphoethanolamine, n-C16:1) (periplasm) (EC 3.1.1.5), encoded by AJJCMD_13675 or AJJCMD_21115 or AJJCMD_30280 or AJJCMD_31365.
- H2O + 2-Acyl-sn-glycero-3-phosphoethanolamine dodecanoyl <=> H+ + Glycerophosphoethanolamine + ddca in the cytosol. Lysophospholipase L2 (2-acylglycerophosphoethanolamine, n-C12:0) (EC 3.1.1.5), encoded by AJJCMD_13675 or AJJCMD_21115 or AJJCMD_30280 or AJJCMD_31365.
- H2O + L-2-Lysophosphatidylethanolamine <=> H+ + Glycerophosphoethanolamine + octadecenoate in the cytosol. Lysophospholipase L1 (2-acylglycerophosphoethanolamine, n-C18:1) (periplasm) (EC 3.1.1.5), encoded by AJJCMD_13675 or AJJCMD_21115 or AJJCMD_30280 or AJJCMD_31365.
- H2O + 2-Acyl-sn-glycero-3-phosphoethanolamine (n-C16:0) <=> H+ + Palmitate + Glycerophosphoethanolamine in the cytosol. Lysophospholipase L2 (2-acylglycerophosphoethanolamine, n-C16:0) (EC 3.1.1.5), encoded by AJJCMD_13675 or AJJCMD_21115 or AJJCMD_30280 or AJJCMD_31365.
- H2O + 1-Acyl-sn-glycero-3-phosphoglycerol hexadecanoyl <=> H+ + Palmitate + Glycerophosphoglycerol in the cytosol. Lysophospholipase L1 (2-acylglycerophosphoglycerol, n-C16:0) (periplasm) (EC 3.1.1.5), encoded by AJJCMD_13675 or AJJCMD_21115 or AJJCMD_30280 or AJJCMD_31365.
- H2O + 2-Acyl-sn-glycero-3-phosphoglycerol hexadecanoyl <=> H+ + Palmitate + Glycerophosphoglycerol in the cytosol. Lysophospholipase L2 (2-acylglycerophosphoglycerol, n-C16:0) (EC 3.1.1.5), encoded by AJJCMD_13675 or AJJCMD_21115 or AJJCMD_30280 or AJJCMD_31365.
- H2O + 1-Acyl-sn-glycero-3-phosphoethanolamine hexadecanoyl <=> H+ + Palmitate + Glycerophosphoethanolamine in the cytosol. Lysophospholipase L1 (2-acylglycerophosphoethanolamine, n-C16:0) (periplasm) (EC 3.1.1.5), encoded by AJJCMD_13675 or AJJCMD_21115 or AJJCMD_30280 or AJJCMD_31365.
- H2O + 2-Acyl-sn-glycero-3-phosphoethanolamine octadec-11-enoyl <=> H+ + Glycerophosphoethanolamine + octadecenoate in the cytosol. Lysophospholipase L2 (2-acylglycerophosphoethanolamine, n-C18:1) (EC 3.1.1.5), encoded by AJJCMD_13675 or AJJCMD_21115 or AJJCMD_30280 or AJJCMD_31365.
- H2O + 2-Acyl-sn-glycero-3-phosphoethanolamine (n-C18:0) <=> H+ + Glycerophosphoethanolamine + ocdca in the cytosol. Lysophospholipase L2 (2-acylglycerophosphoethanolamine, n-C18:0) (EC 3.1.1.5), encoded by AJJCMD_13675 or AJJCMD_21115 or AJJCMD_30280 or AJJCMD_31365.
- H2O + 1-Acyl-sn-glycero-3-phosphoethanolamine tetradecanoyl <=> H+ + Glycerophosphoethanolamine + Myristic acid in the cytosol. Lysophospholipase L1 (2-acylglycerophosphoethanolamine, n-C14:0) (periplasm) (EC 3.1.1.5), encoded by AJJCMD_13675 or AJJCMD_21115 or AJJCMD_30280 or AJJCMD_31365.
- H2O + 1-Acyl-sn-glycero-3-phosphoethanolamine dodecanoyl <=> H+ + Glycerophosphoethanolamine + ddca in the cytosol. Lysophospholipase L1 (2-acylglycerophosphoethanolamine, n-C12:0) (periplasm) (EC 3.1.1.5), encoded by AJJCMD_13675 or AJJCMD_21115 or AJJCMD_30280 or AJJCMD_31365.
- H2O + 1-Acyl-sn-glycero-3-phosphoethanolamine tetradec-7-enoyl <=> H+ + Glycerophosphoethanolamine + tetradecenoate in the cytosol. Lysophospholipase L1 (2-acylglycerophosphoethanolamine, n-C14:1) (periplasm) (EC 3.1.1.5), encoded by AJJCMD_13675 or AJJCMD_21115 or AJJCMD_30280 or AJJCMD_31365.
- H2O + 2-Acyl-sn-glycero-3-phosphoethanolamine hexadec-9-enoyl <=> H+ + Glycerophosphoethanolamine + hexadecenoate in the cytosol. Lysophospholipase L2 (2-acylglycerophosphoethanolamine, n-C16:1) (EC 3.1.1.5), encoded by AJJCMD_13675 or AJJCMD_21115 or AJJCMD_30280 or AJJCMD_31365.
- H2O + 1-Acyl-sn-glycero-3-phosphoglycerol hexadec-9-enoyl <=> H+ + Glycerophosphoglycerol + hexadecenoate in the cytosol. Lysophospholipase L1 (2-acylglycerophosphoglycerol, n-C16:1) (periplasm) (EC 3.1.1.5), encoded by AJJCMD_13675 or AJJCMD_21115 or AJJCMD_30280 or AJJCMD_31365.
- H2O + Glycerophosphoglycerol => H+ + Glycerol-3-phosphate + Glycerol in the cytosol. Glycerophosphodiester phosphodiesterase (Glycerophosphoglycerol) (EC 3.1.4.46), encoded by AJJCMD_05950 or AJJCMD_08245 or AJJCMD_13160 or AJJCMD_14940 or AJJCMD_25055 or AJJCMD_29720 or AJJCMD_29805.
- 2 Phosphatidylglycerol dioctadecanoyl <=> Glycerol + Stearoylcardiolipin (B. subtilis) in the cytosol. stearoyl-cardiolipin synthase, encoded by AJJCMD_24840.
- H2O + 2-Acyl-sn-glycero-3-phosphoglycerol dodecanoyl <=> H+ + ddca + Glycerophosphoglycerol in the cytosol. Lysophospholipase L2 (2-acylglycerophosphoglycerol, n-C12:0) (EC 3.1.1.5), encoded by AJJCMD_13675 or AJJCMD_21115 or AJJCMD_30280 or AJJCMD_31365.
- H2O + 1-Acyl-sn-glycero-3-phosphoglycerol dodecanoyl <=> H+ + ddca + Glycerophosphoglycerol in the cytosol. Lysophospholipase L1 (2-acylglycerophosphoglycerol, n-C12:0) (periplasm) (EC 3.1.1.5), encoded by AJJCMD_13675 or AJJCMD_21115 or AJJCMD_30280 or AJJCMD_31365.
- H2O + 1-Acyl-sn-glycero-3-phosphoglycerol octadecanoyl <=> H+ + ocdca + Glycerophosphoglycerol in the cytosol. Lysophospholipase L1 (2-acylglycerophosphoglycerol, n-C18:0) (periplasm) (EC 3.1.1.5), encoded by AJJCMD_13675 or AJJCMD_21115 or AJJCMD_30280 or AJJCMD_31365.
- H2O + 2-Acyl-sn-glycero-3-phosphoglycerol octadecanoyl <=> H+ + ocdca + Glycerophosphoglycerol in the cytosol. Lysophospholipase L2 (2-acylglycerophosphoglycerol, n-C18:0) (EC 3.1.1.5), encoded by AJJCMD_13675 or AJJCMD_21115 or AJJCMD_30280 or AJJCMD_31365.
- H2O + 1-Acyl-sn-glycero-3-phosphoglycerol tetradec-7-enoyl <=> H+ + Glycerophosphoglycerol + tetradecenoate in the cytosol. Lysophospholipase L1 (2-acylglycerophosphoglycerol, n-C14:1) (periplasm) (EC 3.1.1.5), encoded by AJJCMD_13675 or AJJCMD_21115 or AJJCMD_30280 or AJJCMD_31365.
- H2O + 2-Acyl-sn-glycero-3-phosphoglycerol tetradecanoyl <=> H+ + Glycerophosphoglycerol + Myristic acid in the cytosol. Lysophospholipase L2 (2-acylglycerophosphoglycerol, n-C14:0) (EC 3.1.1.5), encoded by AJJCMD_13675 or AJJCMD_21115 or AJJCMD_30280 or AJJCMD_31365.
- H2O + 2-Acyl-sn-glycero-3-phosphoglycerol octadec-11-enoyl <=> H+ + Glycerophosphoglycerol + octadecenoate in the cytosol. Lysophospholipase L2 (2-acylglycerophosphoglycerol, n-C18:1) (EC 3.1.1.5), encoded by AJJCMD_13675 or AJJCMD_21115 or AJJCMD_30280 or AJJCMD_31365.
- H2O + 1-Acyl-sn-glycero-3-phosphoglycerol tetradecanoyl <=> H+ + Glycerophosphoglycerol + Myristic acid in the cytosol. Lysophospholipase L1 (2-acylglycerophosphoglycerol, n-C14:0) (periplasm) (EC 3.1.1.5), encoded by AJJCMD_13675 or AJJCMD_21115 or AJJCMD_30280 or AJJCMD_31365.
- H2O + 1-Acyl-sn-glycero-3-phosphoglycerol octadec-11-enoyl <=> H+ + Glycerophosphoglycerol + octadecenoate in the cytosol. Lysophospholipase L1 (2-acylglycerophosphoglycerol, n-C18:1) (periplasm) (EC 3.1.1.5), encoded by AJJCMD_13675 or AJJCMD_21115 or AJJCMD_30280 or AJJCMD_31365.
- H2O + 2-Acyl-sn-glycero-3-phosphoglycerol hexadec-9-enoyl <=> H+ + Glycerophosphoglycerol + hexadecenoate in the cytosol. Lysophospholipase L2 (2-acylglycerophosphoglycerol, n-C16:1) (EC 3.1.1.5), encoded by AJJCMD_13675 or AJJCMD_21115 or AJJCMD_30280 or AJJCMD_31365.
- H2O + gly-asp-L <=> Glycine + L-Aspartate in the cytosol. aminopeptidase (EC 3.4.13.18), encoded by AJJCMD_21305 or AJJCMD_26765 or AJJCMD_02700 or AJJCMD_12455 or AJJCMD_30195.
- H2O + Gly-Phe <=> Glycine + L-Phenylalanine in the cytosol. Gly-Phe aminopeptidase (EC 3.4.11.2), encoded by AJJCMD_21305 or AJJCMD_26765 or AJJCMD_02700 or AJJCMD_12455 or AJJCMD_30195.
- H2O + L-alanylglycine <=> Glycine + L-Alanine in the cytosol. aminopeptidase (EC 3.4.13.18), encoded by AJJCMD_21305 or AJJCMD_26765 or AJJCMD_02700 or AJJCMD_12455 or AJJCMD_30195.
- H2O + Gly-Tyr <=> Glycine + L-Tyrosine in the cytosol. Gly-Try aminopeptidase (EC 3.4.11.2), encoded by AJJCMD_21305 or AJJCMD_26765 or AJJCMD_02700 or AJJCMD_12455 or AJJCMD_30195.
- H2O + Gly-Gln <=> Glycine + L-Glutamine in the cytosol. aminopeptidase (EC 3.4.13.18), encoded by AJJCMD_21305 or AJJCMD_26765 or AJJCMD_02700 or AJJCMD_12455 or AJJCMD_30195.
- H2O + Gly-Cys <=> Glycine + L-Cysteine in the cytosol. Gly-Cys aminopeptidase (EC 3.4.11.2), encoded by AJJCMD_21305 or AJJCMD_26765 or AJJCMD_02700 or AJJCMD_12455 or AJJCMD_30195.
- H2O + gly-glu-L <=> L-Glutamate + Glycine in the cytosol. methionyl aminopeptidase, encoded by AJJCMD_21305 or AJJCMD_26765 or AJJCMD_02700 or AJJCMD_12455 or AJJCMD_30195.
- ATP + L-Glutamate + 10-Formyltetrahydrofolate => ADP + Phosphate + H+ + 10-Formyl-THF-L-glutamate in the cytosol. 10-Formyltetrahydrofolate:L-glutamate ligase (ADP-forming) (EC 6.3.2.12, 6.3.2.17), encoded by AJJCMD_19630 and AJJCMD_19630.
- H2O + ala-L-glu-L <=> L-Glutamate + L-Alanine in the cytosol. methionyl aminopeptidase, encoded by AJJCMD_21305 or AJJCMD_26765 or AJJCMD_02700 or AJJCMD_12455 or AJJCMD_30195.
- H2O + ala-L-Thr-L <=> L-Alanine + L-Threonine in the cytosol. methionyl aminopeptidase, encoded by AJJCMD_21305 or AJJCMD_26765 or AJJCMD_02700 or AJJCMD_12455 or AJJCMD_30195.
- H2O + Ala-Gln <=> L-Alanine + L-Glutamine in the cytosol. aminopeptidase (EC 3.4.13.18), encoded by AJJCMD_02700 or AJJCMD_12455 or AJJCMD_30195.
- H2O + ala-L-asp-L <=> L-Alanine + L-Aspartate in the cytosol. aminopeptidase (EC 3.4.13.18), encoded by AJJCMD_21305 or AJJCMD_26765 or AJJCMD_02700 or AJJCMD_12455 or AJJCMD_30195.
- H2O + Ala-His <=> L-Alanine + L-Histidine in the cytosol. aminopeptidase (EC 3.4.13.18), encoded by AJJCMD_21305 or AJJCMD_26765 or AJJCMD_02700 or AJJCMD_12455 or AJJCMD_30195.
- H2O + H+ + met-L-ala-L <=> L-Alanine + L-Methionine in the cytosol. methionyl aminopeptidase, encoded by AJJCMD_21305 or AJJCMD_26765 or AJJCMD_02700 or AJJCMD_12455 or AJJCMD_30195.
- H2O + Gly-Met <=> Glycine + L-Methionine in the cytosol. aminopeptidase (EC 3.4.13.18), encoded by AJJCMD_21305 or AJJCMD_26765 or AJJCMD_02700 or AJJCMD_12455 or AJJCMD_30195.
- H2O + Gly-Leu <=> Glycine + L-Leucine in the cytosol. Gly-Leu aminopeptidase (EC 3.4.11.2), encoded by AJJCMD_21305 or AJJCMD_26765 or AJJCMD_02700 or AJJCMD_12455 or AJJCMD_30195.
- H2O + gly-asn-L <=> Glycine + L-Asparagine in the cytosol. methionyl aminopeptidase, encoded by AJJCMD_21305 or AJJCMD_26765 or AJJCMD_02700 or AJJCMD_12455 or AJJCMD_30195.
- Succinate + H+ + Cystathionine <=> L-Cysteine + O-Succinyl-L-homoserine in the cytosol. O-Succinyl-L-homoserine succinate-lyase (adding cysteine) (EC 2.5.1.48), encoded by AJJCMD_15065.
- 7-oxoheptanoic acid + NADH + H+ + L-Cysteine => 7-mercaptoheptanoic acid + NAD + L-Serine in the cytosol. 7-mercaptoheptanoate synthase, no gene assigned.
- UDP-glucose + 1,2-Dianteisopentadecanoyl-sn-glycerol <=> UDP + Monoglucosyl-1,2 dianteisopentadecanoylglycerol in the cytosol. anteisopentadecanoyl-UDP-glucosyltransferase (monoglucosyl), encoded by AJJCMD_18625.
- UDP-glucose + Monoglucosyl-1,2 dianteisopentadecanoylglycerol <=> UDP + Diglucosyl-1,2 dianteisopentadecanoylglycerol in the cytosol. anteisopentadecanoyl-UDP-glucosyltransferase (diglucosyl), encoded by AJJCMD_18625.
- 24 CDPglycerol + Diglucosyl-1,2 dianteisopentadecanoylglycerol <=> 24 CMP + 24 H+ + Anteisopentadecanoyllipoteichoic acid (n=24), linked, unsubstituted in the cytosol. anteisopentadecanoyl-lipoteichoic acid synthesis (n=24), linked, unsubstituted (EC 2.7.8.12), encoded by AJJCMD_01280.
- FADH2 + Ubiquinone-8 => FAD + H+ + Ubiquinol-8 in the cytosol. succinate dehyrdogenase, encoded by AJJCMD_23600.
- H+ + Myristoyl-ACP + 1-tetradecanoyl-sn-glycerol 3-phosphate => ACP + 1,2-ditetradecanoyl-sn-glycerol 3-phosphate in the cytosol. 1-tetradecanoyl-sn-glycerol 3-phosphate O-acyltransferase (n-C14:0) (EC 2.3.1.51), encoded by AJJCMD_00080 or AJJCMD_03790.
- CTP + 1,2-ditetradecanoyl-sn-glycerol 3-phosphate => PPi + H+ + CDP-1,2-ditetradecanoylglycerol in the cytosol. CDP-diacylglycerol synthetase (n-C14:0) (EC 2.7.7.41), encoded by AJJCMD_13750.
- H2O + LACT <=> D-Glucose + Galactose in the cytosol. Lactose galactohydrolase (EC 3.2.1.108, 3.2.1.23), encoded by AJJCMD_00430 or AJJCMD_04915 or AJJCMD_06005 or AJJCMD_07525 or AJJCMD_10500 or AJJCMD_16450 or AJJCMD_17555 or AJJCMD_18305 or AJJCMD_18310 or AJJCMD_18355 or AJJCMD_25060 or AJJCMD_25435 or AJJCMD_27910 or AJJCMD_29045 or AJJCMD_30130.
- H2O + Maltopentaose <=> D-Glucose + Maltotetraose in the cytosol. Maltodextrin glucosidase (maltopentaose), encoded by AJJCMD_00310 or AJJCMD_23725.
- H2O + Maltohexaose <=> D-Glucose + Maltopentaose in the cytosol. Maltodextrin glucosidase (maltohexaose), encoded by AJJCMD_00310 or AJJCMD_23725.
- H2O + Maltotetraose <=> D-Glucose + Amylotriose in the cytosol. Maltodextrin glucosidase (maltotetraose), encoded by AJJCMD_00615 or AJJCMD_08075.
- D-Glucose <=> D-Fructose in the cytosol. D-glucose aldose-ketose-isomerase (EC 5.3.1.5), encoded by AJJCMD_07900.
- ATP + D-Fructose => ADP + H+ + D-fructose-6-phosphate in the cytosol. ATP:D-fructose 6-phosphotransferase (EC 2.7.1.1, 2.7.1.4), encoded by AJJCMD_09770 or AJJCMD_24240.
- D-mannose-6-phosphate <=> D-fructose-6-phosphate in the cytosol. D-mannose-6-phosphate aldose-ketose-isomerase (EC 5.3.1.8), encoded by AJJCMD_07090 or AJJCMD_09765 or AJJCMD_07090 or AJJCMD_09765.
- D-glucose-6-phosphate <=> D-fructose-6-phosphate in the cytosol. D-glucose-6-phosphate aldose-ketose-isomerase (EC 5.3.1.9), encoded by AJJCMD_00390 or AJJCMD_22260.
- H2O + Maltoheptaose <=> D-Glucose + Maltohexaose in the cytosol. Maltodextrin glucosidase (maltoheptaose), encoded by AJJCMD_00615 or AJJCMD_08075.
- H2O + alpha-Methyl-D-glucoside <=> D-Glucose + Methanol in the cytosol. beta-glucosidase (methyl-alpha-D-glucoside) (EC 3.2.1.21), encoded by AJJCMD_07595 or AJJCMD_08505 or AJJCMD_10040 or AJJCMD_18940 or AJJCMD_20850 or AJJCMD_20855 or AJJCMD_22015 or AJJCMD_23205 or AJJCMD_28010 or AJJCMD_29040 or AJJCMD_30135.
- H2O + beta-Methylglucoside <=> D-Glucose + Methanol in the cytosol. beta-glucosidase (EC 3.2.1.21), encoded by AJJCMD_07595 or AJJCMD_08505 or AJJCMD_10040 or AJJCMD_18940 or AJJCMD_20850 or AJJCMD_20855 or AJJCMD_22015 or AJJCMD_23205 or AJJCMD_28010 or AJJCMD_29040 or AJJCMD_30135.
- Maltose + Maltohexaose <=> D-Glucose + Maltoheptaose in the cytosol. Amylomaltase (maltohexaose) (EC 2.4.1.25), encoded by AJJCMD_27960.
- Phosphate + Maltohexaose <=> Glucose-1-phosphate + Maltopentaose in the cytosol. Maltodextrin phosphorylase (maltohexaose), encoded by AJJCMD_08070 or AJJCMD_09145.
- Phosphate + Maltopentaose <=> Glucose-1-phosphate + Maltotetraose in the cytosol. Maltodextrin phosphorylase (maltopentaose), encoded by AJJCMD_08070 or AJJCMD_09145.
- Phosphate + Glycogen <=> Glucose-1-phosphate + glycogen(n-1) in the cytosol. 1,4-alpha-glucan-branching enzyme, encoded by AJJCMD_08070 or AJJCMD_09145.
- ADPglucose + glycogen(n-1) <=> ADP + Glycogen in the cytosol. glycogen synthase (ADPGlc) (EC 2.4.1.21), encoded by AJJCMD_23110.
- S-Adenosyl-L-methionine + Tetrahydropteroyltri-L-glutamate => S-Adenosyl-homocysteine + H+ + 5-Methyltetrahydropteroyltri-L-glutamate in the cytosol. Methyltransferase (EC 2.1.1.-), encoded by AJJCMD_09560.
- S-Adenosyl-L-methionine + 2 H+ + Cobalt-precorrin 2 <=> S-Adenosyl-homocysteine + Cobalt-precorrin 3 in the cytosol. Cobalt-precorrin-2 C(20)-methyltransferase (EC 2.1.1.151), encoded by AJJCMD_12335.
- ATP + 1,2-Diacyl-sn-glycerol ditetradec-7-enoyl => ADP + 1,2-ditetradec-7-enoyl-sn-glycerol 3-phosphate in the cytosol. diacylglycerol kinase (n-C14:1) (EC 2.7.1.107), encoded by AJJCMD_08780 or AJJCMD_08790 or AJJCMD_11125 or AJJCMD_11635.
- CTP + 1,2-ditetradec-7-enoyl-sn-glycerol 3-phosphate => PPi + H+ + CDP-1,2-ditetradec-7-enoylglycerol in the cytosol. CDP-diacylglycerol synthetase (n-C14:1) (EC 2.7.7.41), encoded by AJJCMD_13750.
- ATP + 1,2-Dianteisoheptadecanoyl-sn-glycerol <=> ADP + 1,2-dianteisoheptadecanoyl-sn-glycerol 3-phosphate in the cytosol. anteisoheptadecanoyl-Diacylglycerol kinase (EC 2.7.1.107), encoded by AJJCMD_08780 or AJJCMD_08790 or AJJCMD_11125 or AJJCMD_11635.
- CTP + 1,2-dianteisoheptadecanoyl-sn-glycerol 3-phosphate => PPi + H+ + CDP-1,2-dianteisoheptadecanoylglycerol in the cytosol. anteisoheptadecanoyl-phosphatidate cytidylyltransferase (EC 2.7.7.41), encoded by AJJCMD_13750.
- NADPH + H+ + 13-methyl-3-oxo-tetra-decanoyl-ACP <=> NADP + 13-methyl-3-hydroxy-tetra-decanoyl-ACP in the cytosol. 13-methyl-3-oxo-tetra-decanoyl-ACP:NADP+ oxidoreductase (EC 1.1.1.0), encoded by AJJCMD_00250 or AJJCMD_17420 or AJJCMD_27410.
- UDP-glucose + 1,2-Dianteisoheptadecanoyl-sn-glycerol <=> UDP + Monoglucosyl-1,2 dianteisoheptadecanoylglycerol in the cytosol. anteisoheptadecanoyl-UDP-glucosyltransferase (monoglucosyl), encoded by AJJCMD_18625.
- UDP-glucose + Monoglucosyl-1,2 dianteisoheptadecanoylglycerol <=> UDP + Diglucosyl-1,2 dianteisoheptadecanoylglycerol in the cytosol. anteisoheptadecanoyl-UDP-glucosyltransferase (diglucosyl), encoded by AJJCMD_18625.
- 24 CDPglycerol + Diglucosyl-1,2 dianteisoheptadecanoylglycerol <=> 24 CMP + 24 H+ + Anteisoheptadecanoyllipoteichoic acid (n=24), linked, unsubstituted in the cytosol. anteisoheptadecanoyl-lipoteichoic acid synthesis (n=24), linked, unsubstituted (EC 2.7.8.12), encoded by AJJCMD_01280.
- H2O + ATP + Selenomethionine => Phosphate + PPi + H+ + Se-Adenosylselenomethionine in the cytosol. ATP:L-selenomethione S-adenosyltransferase (EC 2.5.1.6), encoded by AJJCMD_28920.
- NADPH + H+ + 8-methyl-3-oxo-nonanoyl-ACP <=> NADP + 8-methyl-3-hydroxy-nonanoyl-ACP in the cytosol. 8-methyl-3-oxo-nonanoyl-ACP:NADP+ oxidoreductase (EC 1.1.1.0), encoded by AJJCMD_00250 or AJJCMD_17420 or AJJCMD_27410.
- NAD + TTP => NADP + H+ + dTDP in the cytosol. NAD kinase (dTTP) (EC 2.7.1.23), encoded by AJJCMD_23235.
- H2O + gly-pro-L => Glycine + L-Proline in the cytosol. methionyl aminopeptidase, encoded by AJJCMD_21305 or AJJCMD_26765 or AJJCMD_02700 or AJJCMD_12455 or AJJCMD_30195.
- L-Lactate + Ubiquinone-8 => Pyruvate + Ubiquinol-8 in the cytosol. lactate oxidation (EC 1.1.2.3), encoded by AJJCMD_00610 or AJJCMD_11185.
- Pyruvate + UTP => UDP + Phosphoenolpyruvate + H+ in the cytosol. UTP:pyruvate 2-O-phosphotransferase (EC 2.7.1.40), encoded by AJJCMD_04855.
- Pyruvate + CTP => Phosphoenolpyruvate + H+ + CDP in the cytosol. CTP:pyruvate 2-O-phosphotransferase (EC 2.7.1.40), encoded by AJJCMD_04855.
- ATP + 1,2-Diisopentadecanoyl-sn-glycerol <=> ADP + 1,2-diisopentadecanoyl-sn-glycerol 3-phosphate in the cytosol. isopentadecanoyl-Diacylglycerol kinase (EC 2.7.1.107), encoded by AJJCMD_08780 or AJJCMD_08790 or AJJCMD_11125 or AJJCMD_11635.
- CTP + 1,2-diisopentadecanoyl-sn-glycerol 3-phosphate => PPi + H+ + CDP-1,2-diisopentadecanoylglycerol in the cytosol. isopentadecanoyl-phosphatidate cytidylyltransferase (EC 2.7.7.41), encoded by AJJCMD_13750.
- ATP + 1,2-Diacyl-sn-glycerol dioctadec-11-enoyl <=> ADP + 1,2-dioctadec-11-enoyl-sn-glycerol 3-phosphate in the cytosol. diacylglycerol kinase (n-C18:1) (EC 2.7.1.107), encoded by AJJCMD_08780 or AJJCMD_08790 or AJJCMD_11125 or AJJCMD_11635.
- CTP + 1,2-dioctadec-11-enoyl-sn-glycerol 3-phosphate => PPi + H+ + CDP-1,2-dioctadec-11-enoylglycerol in the cytosol. CDP-diacylglycerol synthetase (n-C18:1) (EC 2.7.7.41), encoded by AJJCMD_13750.
- ATP + 1,2-Diacyl-sn-glycerol dihexadecanoyl => ADP + 1,2-dihexadecanoyl-sn-glycerol 3-phosphate in the cytosol. diacylglycerol kinase (n-C16:0) (EC 2.7.1.107), encoded by AJJCMD_08780 or AJJCMD_08790 or AJJCMD_11125 or AJJCMD_11635.
- CTP + 1,2-dihexadecanoyl-sn-glycerol 3-phosphate => PPi + H+ + CDP-1,2-dihexadecanoylglycerol in the cytosol. CDP-diacylglycerol synthetase (n-C16:0) (EC 2.7.7.41), encoded by AJJCMD_13750.
- NADPH + H+ + 4-methyl-3-oxo-pentanoyl-ACP <=> NADP + 4-methyl-3-hydroxy-pentanoyl-ACP in the cytosol. 4-methyl-3-oxo-pentanoyl-ACP:NADP+ oxidoreductase (EC 1.1.1.0), encoded by AJJCMD_00250 or AJJCMD_17420 or AJJCMD_27410.
- NADPH + H+ + 10-methyl-3-oxo-undecanoyl-ACP <=> NADP + 10-methyl-3-hydroxy-undecanoyl-ACP in the cytosol. 10-methyl-3-oxo-undecanoyl-ACP:NADP+ oxidoreductase (EC 1.1.1.0), encoded by AJJCMD_00250 or AJJCMD_17420 or AJJCMD_27410.
- NADPH + H+ + 5-methyl-3-oxo-hexanoyl-ACP <=> NADP + 5-methyl-3-hydroxy-hexanoyl-ACP in the cytosol. 5-methyl-3-oxo-hexanoyl-ACP:NADP+ oxidoreductase (EC 1.1.1.0), encoded by AJJCMD_00250 or AJJCMD_17420 or AJJCMD_27410.